One subsystem of Pseudomonas_E_iridis_S37_bc32__testmultiplegenomes_RAST_fbamodel_SEED_model (TheMEMOLab/SalmonMicrobialGenomeAtlas_SMGA), a genome-scale metabolic model of an organism or community that the file does not name: 22 reactions and 22 genes.
The model file names no subsystems; reactions are grouped by the subsystem or pathway that their identifiers have in BiGG, VMH, KEGG or MetaCyc, so a group may be only a fragment of its pathway.

- H2O + 6-phospho-D-glucono-1-5-lactone → H+ + 6-Phospho-D-gluconate in the cytosol_0. 6-Phospho-D-glucono-1,5-lactone lactonohydrolase (EC 3.1.1.31), encoded by Pseudomonas_E_iridis_S37_bc32__testmultiplegenomes.RAST.CDS.598.
- 6-Phospho-D-gluconate → H2O + 2-Keto-3-deoxy-6-phosphogluconate in the cytosol_0. 6 Phospho D gluconate hydro lyase2 dehydro 3 deoxy 6 phospho D gluconate forming (EC 4.2.1.12), encoded by Pseudomonas_E_iridis_S37_bc32__testmultiplegenomes.RAST.CDS.584.
- 2-Keto-3-deoxy-6-phosphogluconate → Pyruvate + Glyceraldehyde3-phosphate in the cytosol_0. 2 dehydro 3 deoxy D gluconate 6 phosphate D glyceraldehyde 3 phosphate lyase (EC 4.1.2.-, 4.1.2.14), encoded by Pseudomonas_E_iridis_S37_bc32__testmultiplegenomes.RAST.CDS.599.
- Glyceraldehyde3-phosphate + Sedoheptulose7-phosphate ⇌ D-fructose-6-phosphate + D-Erythrose4-phosphate in the cytosol_0. sedoheptulose 7 phosphate D glyceraldehyde 3 phosphate glyceronetransferase (EC 2.2.1.2), encoded by Pseudomonas_E_iridis_S37_bc32__testmultiplegenomes.RAST.CDS.1120.
- Glyceraldehyde3-phosphate + Sedoheptulose7-phosphate ⇌ ribose-5-phosphate + D-Xylulose5-phosphate in the cytosol_0. Sedoheptulose 7 phosphate D glyceraldehyde 3 phosphate glycolaldehyde transferase (EC 2.2.1.1), encoded by Pseudomonas_E_iridis_S37_bc32__testmultiplegenomes.RAST.CDS.5459.
- ribose-5-phosphate ⇌ D-Ribulose5-phosphate in the cytosol_0. D ribose 5 phosphate aldose ketose isomerase (EC 5.3.1.6), encoded by Pseudomonas_E_iridis_S37_bc32__testmultiplegenomes.RAST.CDS.5337.
- D-Ribulose5-phosphate ⇌ D-Xylulose5-phosphate in the cytosol_0. D-Ribulose-5-phosphate 3-epimerase (EC 5.1.3.1), encoded by Pseudomonas_E_iridis_S37_bc32__testmultiplegenomes.RAST.CDS.5604.
- ATP + ribose-5-phosphate ⇌ AMP + H+ + PRPP in the cytosol_0. ATP D ribose 5 phosphate diphosphotransferase (EC 2.7.6.1), encoded by Pseudomonas_E_iridis_S37_bc32__testmultiplegenomes.RAST.CDS.170.
- NADP + 6-Phospho-D-gluconate → NADPH + CO2 + D-Ribulose5-phosphate in the cytosol_0. 6-Phospho-D-gluconate:NADP+ 2-oxidoreductase (decarboxylating) (EC 1.1.1.351, 1.1.1.44), encoded by Pseudomonas_E_iridis_S37_bc32__testmultiplegenomes.RAST.CDS.2195 or Pseudomonas_E_iridis_S37_bc32__testmultiplegenomes.RAST.CDS.2195.
- NADP + 6-Phospho-D-gluconate ⇌ NADPH + 6-Phospho-2-dehydro-D-gluconate in the cytosol_0. 6-phospho-D-gluconate:NADP+ 2-oxidoreductase (EC 1.1.1.43), encoded by Pseudomonas_E_iridis_S37_bc32__testmultiplegenomes.RAST.CDS.1880.
- 6-Phospho-D-gluconate → H2O + 2-Dehydro-3-deoxy-D-galactonate 6-phosphate in the cytosol_0. 6-Phospho-D-gluconate hydro-lyase(2-dehydro-3-deoxy-6-phospho-D-gluconate-forming) (EC 4.2.1.12), encoded by Pseudomonas_E_iridis_S37_bc32__testmultiplegenomes.RAST.CDS.584.
- NAD + beta-D-Glucose ⇌ NADH + H+ + Gluconolactone in the cytosol_0. beta-D-Glucose:NAD+ 1-oxoreductase (EC 1.1.1.118, 1.1.1.47), encoded by Pseudomonas_E_iridis_S37_bc32__testmultiplegenomes.RAST.CDS.3034.
- NADP + beta-D-Glucose ⇌ NADPH + H+ + Gluconolactone in the cytosol_0. beta-D-Glucose:NADP+ 1-oxoreductase (EC 1.1.1.119, 1.1.1.47), encoded by Pseudomonas_E_iridis_S37_bc32__testmultiplegenomes.RAST.CDS.3034.
- H2O + Gluconolactone → H+ + GLCN in the cytosol_0. D-Glucono-1,5-lactone lactonohydrolase (EC 3.1.1.17), encoded by Pseudomonas_E_iridis_S37_bc32__testmultiplegenomes.RAST.CDS.2602 or Pseudomonas_E_iridis_S37_bc32__testmultiplegenomes.RAST.CDS.2104.
- GLCN → H2O + 2-keto-3-deoxygluconate in the cytosol_0. D gluconate hydro lyase 2 dehydro 3 deoxy D gluconate forming (EC 4.2.1.140, 4.2.1.39), encoded by Pseudomonas_E_iridis_S37_bc32__testmultiplegenomes.RAST.CDS.1618.
- ATP + 2-keto-3-deoxygluconate → ADP + H+ + 2-Keto-3-deoxy-6-phosphogluconate in the cytosol_0. ATP:2-dehydro-3-deoxy-D-gluconate 6-phosphotransferase (EC 2.7.1.178, 2.7.1.45), encoded by Pseudomonas_E_iridis_S37_bc32__testmultiplegenomes.RAST.CDS.1812.
- ATP + GLCN → ADP + H+ + 6-Phospho-D-gluconate in the cytosol_0. ATP:D-Gluconate 6-phosphotransferase (EC 2.7.1.12), encoded by Pseudomonas_E_iridis_S37_bc32__testmultiplegenomes.RAST.CDS.619.
- FAD + H+ + GLCN ⇌ 2-Dehydro-D-gluconate + FADH2 in the cytosol_0. D-Gluconate:(acceptor) 2-oxidoreductase (EC 1.1.99.3), encoded by Pseudomonas_E_iridis_S37_bc32__testmultiplegenomes.RAST.CDS.4829 or Pseudomonas_E_iridis_S37_bc32__testmultiplegenomes.RAST.CDS.4830 or Pseudomonas_E_iridis_S37_bc32__testmultiplegenomes.RAST.CDS.4828.
- ATP + D-Ribose → ADP + H+ + ribose-5-phosphate in the cytosol_0. ATP:D-ribose 5-phosphotransferase (EC 2.7.1.15), encoded by Pseudomonas_E_iridis_S37_bc32__testmultiplegenomes.RAST.CDS.2945.
- ATP + Glycerate → ADP + H+ + 2-Phospho-D-glycerate in the cytosol_0. ATP R glycerate 2 phosphotransferase (EC 2.7.1.-, 2.7.1.165, 2.7.1.31), encoded by Pseudomonas_E_iridis_S37_bc32__testmultiplegenomes.RAST.CDS.3322.
- ATP + Ribose 1,5-bisphosphate → ADP + H+ + PRPP in the cytosol_0. ATP:ribose-1,5-bisphosphate phosphotransferase (EC 2.7.4.23), encoded by Pseudomonas_E_iridis_S37_bc32__testmultiplegenomes.RAST.CDS.685.
- ADP + H+ + deoxyribose-5-phosphate ⇌ ATP + Thyminose in the cytosol_0. Deoxyribokinase (EC 2.7.1.15), encoded by Pseudomonas_E_iridis_S37_bc32__testmultiplegenomes.RAST.CDS.2945.

Subsystem: Pentose phosphate pathway